A KEGG organism pathway
Organism: Blochmannia endosymbiont of Camponotus modoc (Prokaryotes > Bacteria > Enterobacteria > Blochmanniella)
Projected from a reference pathway through KEGG orthologs, so not all of it need apply to this organism.

[Reactions]
- Malonyl-CoA + Acyl-carrier protein => Malonyl-[acyl-carrier protein]. Malonyl-CoA + Acyl-carrier protein <=> CoA + Malonyl-[acyl-carrier protein] (R01626, EC 2.3.1.39). Catalysed by [acyl-carrier-protein] S-malonyltransferase: fabD (M9396_00375).
- Apo-[acyl-carrier protein] => Acyl-carrier protein. CoA + Apo-[acyl-carrier protein] <=> Adenosine 3',5'-bisphosphate + Acyl-carrier protein (R01625, EC 2.7.8.7). Catalysed by holo-[acyl-carrier protein] synthase: acpS (M9396_02980).

[Other genes on the map]
- acpP (M9396_00385): acyl carrier protein [K02078]

The pathway described above: Mycolic acid biosynthesis - Blochmannia endosymbiont of Camponotus modoc
KEGG pathway bem00074
Class: Metabolism > Lipid metabolism
